# Cardiolipin Biosynthesis CL(18:1(9Z)/22:6(4Z,7Z,10Z,13Z,16Z,19Z)/18:0/22:6(4Z,7Z,10Z,13Z,16Z,19Z)) (SMP0293804, PW299431)

Organism: Mus musculus
Category: Metabolite Pathway / Metabolic
Propagated by homology from PW217986

## Summary
Cardiolipin (CL) is an important component of the inner mitochondrial membrane where it constitutes about 20% of the total lipid composition. It is essential for the optimal function of numerous enzymes that are involved in mitochondrial energy metabolism (Wikipedia). Cardiolipin biosynthesis occurs mainly in the mitochondria, but there also exists an alternative synthesis route for CDP-diacylglycerol that takes place in the endoplasmic reticulum. This second route may supplement this pathway. All membrane-localized enzymes are coloured dark green in the image. First, dihydroxyacetone phosphate (or glycerone phosphate) from glycolysis is used by the cytosolic enzyme glycerol-3-phosphate dehydrogenase [NAD(+)] to synthesize sn-glycerol 3-phosphate. Second, the mitochondrial outer membrane enzyme glycerol-3-phosphate acyltransferase esterifies an acyl-group to the sn-1 position of sn-glycerol 3-phosphate to form 1-acyl-sn-glycerol 3-phosphate (lysophosphatidic acid or LPA). Third, the enzyme 1-acyl-sn-glycerol-3-phosphate acyltransferase converts LPA into phosphatidic acid (PA or 1,2-diacyl-sn-glycerol 3-phosphate) by esterifying an acyl-group to the sn-2 position of the glycerol backbone. PA is then transferred to the inner mitochondrial membrane to continue cardiolipin synthesis. Fourth, magnesium-dependent phosphatidate cytidylyltransferase catalyzes the conversion of PA into CDP-diacylglycerol. Fifth, CDP-diacylglycerol--glycerol-3-phosphate 3-phosphatidyltransferase synthesizes phosphatidylglycerophosphate (PGP). Sixth, phosphatidylglycerophosphatase and protein-tyrosine phosphatase dephosphorylates PGP to form phosphatidylglycerol (PG). Last, cardiolipin synthase catalyzes the synthesis of cardiolipin by transferring a phosphatidyl group from a second CDP-diacylglycerol to PG. It requires a divalent metal cation cofactor.

## Reactions among these elements
1. Dihydroxyacetone phosphate + NADH => Glycerol 3-phosphate + NAD; enzyme: Glycerol-3-phosphate dehydrogenase [NAD(+)], cytoplasmic (Gpd1)
2. Oleoyl-CoA + Glycerol 3-phosphate => Coenzyme A + LysoPA(18:1(9Z)/0:0); enzyme: Glycerol-3-phosphate acyltransferase (Gpam), glycerol-3-phosphate acyltransferase
3. LysoPA(18:1(9Z)/0:0) + Docosahexaenoyl-CoA => PA(18:1(9Z)/22:6(4Z,7Z,10Z,13Z,16Z,19Z)) + Coenzyme A; enzyme: 1-Acyl-sn-glycerol-3-phosphate acyltransferase epsilon (Agpat5)
4. Cytidine triphosphate + PA(18:1(9Z)/22:6(4Z,7Z,10Z,13Z,16Z,19Z)) => Pyrophosphate + CDP-DG(18:1(9Z)/22:6(4Z,7Z,10Z,13Z,16Z,19Z)); enzyme: Phosphatidate cytidylyltransferase 2 (Cds2)
5. CDP-DG(18:1(9Z)/22:6(4Z,7Z,10Z,13Z,16Z,19Z)) + Glycerol 3-phosphate => PGP(18:1(9Z)/22:6(4Z,7Z,10Z,13Z,16Z,19Z)) + Cytidine monophosphate; enzyme: CDP-diacylglycerol--glycerol-3-phosphate 3-phosphatidyltransferase, mitochondrial (Pgs1)

## Proteins
Glycerol-3-phosphate dehydrogenase [NAD(+)], cytoplasmic (Gpd1, P13707); Glycerol-3-phosphate dehydrogenase [NAD(+)], cytoplasmic (Gpd1, Q5DTS5); 1-Acyl-sn-glycerol-3-phosphate acyltransferase epsilon (Agpat5, Q9D1E8); 1-acyl-sn-glycerol-3-phosphate acyltransferase epsilon (Agpat5, Q8CGN6); Phosphatidate cytidylyltransferase 2 (Cds2, Q99L43); Phosphatidate cytidylyltransferase 2 (Cds2, Q6NSU1); CDP-diacylglycerol--glycerol-3-phosphate 3-phosphatidyltransferase, mitochondrial (Pgs1, Q8BHF7); CDP-diacylglycerol--glycerol-3-phosphate 3-phosphatidyltransferase, mitochondrial (Pgs1, Q8R4R7); Phosphatidylglycerophosphatase and protein-tyrosine phosphatase 1 (Ptpmt1, Q66GT5); Phosphatidylglycerophosphatase and protein-tyrosine phosphatase 1 (Ptpmt1, Q9D622); Glycerol-3-phosphate acyltransferase; Cardiolipin synthase

## Genes in the diagram
Gpam, Crls1

## Metabolites
CDP-DG(18:0/22:6(4Z,7Z,10Z,13Z,16Z,19Z)); CDP-DG(18:1(9Z)/22:6(4Z,7Z,10Z,13Z,16Z,19Z)); Coenzyme A; Cytidine monophosphate; Cytidine triphosphate; Dihydroxyacetone phosphate; Docosahexaenoyl-CoA; Glycerol 3-phosphate; Hydrogen Ion; LysoPA(18:1(9Z)/0:0); NAD; NADH; Oleoyl-CoA; PA(18:1(9Z)/22:6(4Z,7Z,10Z,13Z,16Z,19Z)); PG(16:0/16:0); PGP(18:1(9Z)/22:6(4Z,7Z,10Z,13Z,16Z,19Z)); Phosphate; Pyrophosphate; Water

## References
PMID 3027100, PMID 3755721, PMID 3015943, PMID 1721057, PMID 16682971, PMID 16141072